Pathway: Metabolic pathways - Listeria ivanovii subsp. londoniensis WSLC 30167 (part 1 of 6)
KEGG pathway lia01100
Organism: Listeria ivanovii subsp. londoniensis WSLC 30167 (Prokaryotes > Bacteria > Bacilli > Listeria)
Derived from the reference map by orthology, which does not show that the pathway is active here.
Class: Pathway map

Fatty acid biosynthesis, elongation (module M00083, complete in this genome):
(1) Acetyl-[acyl-carrier protein] + Malonyl-[acyl-carrier protein] <=> Acetoacetyl-[acp]. Acetyl-[acyl-carrier protein] + Malonyl-[acyl-carrier protein] <=> Acetoacetyl-[acp] + CO2 + Acyl-carrier protein (R04355, EC 2.3.1.179). Catalysed by 3-oxoacyl-[acyl-carrier-protein] synthase II: JL58_11675.
(2) Acetoacetyl-[acp] <=> (3R)-3-Hydroxybutanoyl-[acyl-carrier protein]. (3R)-3-Hydroxybutanoyl-[acyl-carrier protein] + NADP+ <=> Acetoacetyl-[acp] + NADPH + H+ (R04533, EC 1.1.1.100). Catalysed by 3-oxoacyl-[acyl-carrier protein] reductase: JL58_02170, fabG (JL58_07235), JL58_09620.
(3) (3R)-3-Hydroxybutanoyl-[acyl-carrier protein] <=> But-2-enoyl-[acyl-carrier protein]. (3R)-3-Hydroxybutanoyl-[acyl-carrier protein] <=> But-2-enoyl-[acyl-carrier protein] + H2O (R04428, EC 4.2.1.59). Catalysed by 3-hydroxyacyl-[acyl-carrier-protein] dehydratase: JL58_13035.
(4) But-2-enoyl-[acyl-carrier protein] <=> Butyryl-[acp]. Butyryl-[acp] + NAD+ <=> But-2-enoyl-[acyl-carrier protein] + NADH + H+ (R04429, EC 1.3.1.9). Catalysed by enoyl-[acyl-carrier protein] reductase I: JL58_05115; enoyl-[acyl-carrier protein] reductase II: JL58_04245. Alternatively: Butyryl-[acp] + NADP+ <=> But-2-enoyl-[acyl-carrier protein] + NADPH + H+ (R04430, EC 1.3.1.10, 1.3.1.104). Catalysed by enoyl-[acyl-carrier protein] reductase I: JL58_05115; enoyl-[acyl-carrier protein] reductase III: JL58_08955.
(5) Butyryl-[acp] + Malonyl-[acyl-carrier protein] <=> 3-Oxohexanoyl-[acp]. Butyryl-[acp] + Malonyl-[acyl-carrier protein] <=> 3-Oxohexanoyl-[acp] + CO2 + Acyl-carrier protein (R04952, EC 2.3.1.179). Catalysed by 3-oxoacyl-[acyl-carrier-protein] synthase II: JL58_11675.
(6) 3-Oxohexanoyl-[acp] <=> (3R)-3-Hydroxyhexanoyl-[acyl-carrier protein]. (3R)-3-Hydroxyhexanoyl-[acyl-carrier protein] + NADP+ <=> 3-Oxohexanoyl-[acp] + NADPH + H+ (R04953, EC 1.1.1.100). Catalysed by 3-oxoacyl-[acyl-carrier protein] reductase: JL58_02170, fabG, JL58_09620.
(7) (3R)-3-Hydroxyhexanoyl-[acyl-carrier protein] <=> trans-Hex-2-enoyl-[acp]. (3R)-3-Hydroxyhexanoyl-[acyl-carrier protein] <=> trans-Hex-2-enoyl-[acp] + H2O (R04954, EC 4.2.1.59). Catalysed by 3-hydroxyacyl-[acyl-carrier-protein] dehydratase: JL58_13035.
(8) trans-Hex-2-enoyl-[acp] <=> Hexanoyl-[acp]. Hexanoyl-[acp] + NAD+ <=> trans-Hex-2-enoyl-[acp] + NADH + H+ (R04955, EC 1.3.1.9). Catalysed by enoyl-[acyl-carrier protein] reductase I: JL58_05115; enoyl-[acyl-carrier protein] reductase II: JL58_04245. Alternatively: Hexanoyl-[acp] + NADP+ <=> trans-Hex-2-enoyl-[acp] + NADPH + H+ (R04956, EC 1.3.1.10, 1.3.1.104). Catalysed by enoyl-[acyl-carrier protein] reductase I: JL58_05115; enoyl-[acyl-carrier protein] reductase III: JL58_08955.
(9) Hexanoyl-[acp] + Malonyl-[acyl-carrier protein] <=> 3-Oxooctanoyl-[acp]. Hexanoyl-[acp] + Malonyl-[acyl-carrier protein] <=> 3-Oxooctanoyl-[acp] + CO2 + Acyl-carrier protein (R04957, EC 2.3.1.179). Catalysed by 3-oxoacyl-[acyl-carrier-protein] synthase II: JL58_11675.
(10) 3-Oxooctanoyl-[acp] <=> (3R)-3-Hydroxyoctanoyl-[acyl-carrier protein]. (3R)-3-Hydroxyoctanoyl-[acyl-carrier protein] + NADP+ <=> 3-Oxooctanoyl-[acp] + NADPH + H+ (R04536, EC 1.1.1.100). Catalysed by 3-oxoacyl-[acyl-carrier protein] reductase: JL58_02170, fabG, JL58_09620.
(11) (3R)-3-Hydroxyoctanoyl-[acyl-carrier protein] <=> trans-Oct-2-enoyl-[acp]. (3R)-3-Hydroxyoctanoyl-[acyl-carrier protein] <=> trans-Oct-2-enoyl-[acp] + H2O (R04537, EC 4.2.1.59). Catalysed by 3-hydroxyacyl-[acyl-carrier-protein] dehydratase: JL58_13035.
(12) trans-Oct-2-enoyl-[acp] <=> Octanoyl-[acp]. Octanoyl-[acp] + NAD+ <=> trans-Oct-2-enoyl-[acp] + NADH + H+ (R04958, EC 1.3.1.9). Catalysed by enoyl-[acyl-carrier protein] reductase I: JL58_05115; enoyl-[acyl-carrier protein] reductase II: JL58_04245. Alternatively: Octanoyl-[acp] + NADP+ <=> trans-Oct-2-enoyl-[acp] + NADPH + H+ (R04959, EC 1.3.1.10, 1.3.1.104). Catalysed by enoyl-[acyl-carrier protein] reductase I: JL58_05115; enoyl-[acyl-carrier protein] reductase III: JL58_08955.
(13) Octanoyl-[acp] + Malonyl-[acyl-carrier protein] <=> 3-Oxodecanoyl-[acp]. Octanoyl-[acp] + Malonyl-[acyl-carrier protein] <=> 3-Oxodecanoyl-[acp] + CO2 + Acyl-carrier protein (R04960, EC 2.3.1.179). Catalysed by 3-oxoacyl-[acyl-carrier-protein] synthase II: JL58_11675.
(14) 3-Oxodecanoyl-[acp] <=> (3R)-3-Hydroxydecanoyl-[acyl-carrier protein]. (3R)-3-Hydroxydecanoyl-[acyl-carrier protein] + NADP+ <=> 3-Oxodecanoyl-[acp] + NADPH (R04534, EC 1.1.1.100). Catalysed by 3-oxoacyl-[acyl-carrier protein] reductase: JL58_02170, fabG, JL58_09620.
(15) (3R)-3-Hydroxydecanoyl-[acyl-carrier protein] <=> trans-Dec-2-enoyl-[acp]. (3R)-3-Hydroxydecanoyl-[acyl-carrier protein] <=> trans-Dec-2-enoyl-[acp] + H2O (R04535, EC 4.2.1.59). Catalysed by 3-hydroxyacyl-[acyl-carrier-protein] dehydratase: JL58_13035.
(16) trans-Dec-2-enoyl-[acp] <=> Decanoyl-[acp]. Decanoyl-[acp] + NAD+ <=> trans-Dec-2-enoyl-[acp] + NADH + H+ (R04961, EC 1.3.1.9). Catalysed by enoyl-[acyl-carrier protein] reductase I: JL58_05115; enoyl-[acyl-carrier protein] reductase II: JL58_04245. Alternatively: Decanoyl-[acp] + NADP+ <=> trans-Dec-2-enoyl-[acp] + NADPH + H+ (R04962, EC 1.3.1.10, 1.3.1.104). Catalysed by enoyl-[acyl-carrier protein] reductase I: JL58_05115; enoyl-[acyl-carrier protein] reductase III: JL58_08955.
(17) Decanoyl-[acp] + Malonyl-[acyl-carrier protein] <=> 3-Oxododecanoyl-[acp]. Decanoyl-[acp] + Malonyl-[acyl-carrier protein] <=> 3-Oxododecanoyl-[acp] + CO2 + Acyl-carrier protein (R04963, EC 2.3.1.179). Catalysed by 3-oxoacyl-[acyl-carrier-protein] synthase II: JL58_11675.
(18) 3-Oxododecanoyl-[acp] <=> (3R)-3-Hydroxydodecanoyl-[acyl-carrier protein]. (3R)-3-Hydroxydodecanoyl-[acyl-carrier protein] + NADP+ <=> 3-Oxododecanoyl-[acp] + NADPH + H+ (R04964, EC 1.1.1.100). Catalysed by 3-oxoacyl-[acyl-carrier protein] reductase: JL58_02170, fabG, JL58_09620.
(19) (3R)-3-Hydroxydodecanoyl-[acyl-carrier protein] <=> trans-Dodec-2-enoyl-[acp]. (3R)-3-Hydroxydodecanoyl-[acyl-carrier protein] <=> trans-Dodec-2-enoyl-[acp] + H2O (R04965, EC 4.2.1.59). Catalysed by 3-hydroxyacyl-[acyl-carrier-protein] dehydratase: JL58_13035.
(20) trans-Dodec-2-enoyl-[acp] <=> Dodecanoyl-[acyl-carrier protein]. Dodecanoyl-[acyl-carrier protein] + NAD+ <=> trans-Dodec-2-enoyl-[acp] + NADH + H+ (R04724, EC 1.3.1.9). Catalysed by enoyl-[acyl-carrier protein] reductase I: JL58_05115; enoyl-[acyl-carrier protein] reductase II: JL58_04245. Alternatively: Dodecanoyl-[acyl-carrier protein] + NADP+ <=> trans-Dodec-2-enoyl-[acp] + NADPH + H+ (R04725, EC 1.3.1.10, 1.3.1.104). Catalysed by enoyl-[acyl-carrier protein] reductase I: JL58_05115; enoyl-[acyl-carrier protein] reductase III: JL58_08955.
(21) Dodecanoyl-[acyl-carrier protein] + Malonyl-[acyl-carrier protein] <=> 3-Oxotetradecanoyl-[acp]. Dodecanoyl-[acyl-carrier protein] + Malonyl-[acyl-carrier protein] <=> 3-Oxotetradecanoyl-[acp] + CO2 + Acyl-carrier protein (R04726, EC 2.3.1.179). Catalysed by 3-oxoacyl-[acyl-carrier-protein] synthase II: JL58_11675.
(22) 3-Oxotetradecanoyl-[acp] <=> (3R)-3-Hydroxytetradecanoyl-[acyl-carrier protein]. (3R)-3-Hydroxytetradecanoyl-[acyl-carrier protein] + NADP+ <=> 3-Oxotetradecanoyl-[acp] + NADPH + H+ (R04566, EC 1.1.1.100). Catalysed by 3-oxoacyl-[acyl-carrier protein] reductase: JL58_02170, fabG, JL58_09620.
(23) (3R)-3-Hydroxytetradecanoyl-[acyl-carrier protein] <=> trans-Tetradec-2-enoyl-[acp]. (3R)-3-Hydroxytetradecanoyl-[acyl-carrier protein] <=> trans-Tetradec-2-enoyl-[acp] + H2O (R04568, EC 4.2.1.59). Catalysed by 3-hydroxyacyl-[acyl-carrier-protein] dehydratase: JL58_13035.
(24) trans-Tetradec-2-enoyl-[acp] <=> Tetradecanoyl-[acp]. Tetradecanoyl-[acp] + NAD+ <=> trans-Tetradec-2-enoyl-[acp] + NADH + H+ (R04966, EC 1.3.1.9). Catalysed by enoyl-[acyl-carrier protein] reductase I: JL58_05115; enoyl-[acyl-carrier protein] reductase II: JL58_04245. Alternatively: Tetradecanoyl-[acp] + NADP+ <=> trans-Tetradec-2-enoyl-[acp] + NADPH + H+ (R04967, EC 1.3.1.10, 1.3.1.104). Catalysed by enoyl-[acyl-carrier protein] reductase I: JL58_05115; enoyl-[acyl-carrier protein] reductase III: JL58_08955.
(25) Tetradecanoyl-[acp] + Malonyl-[acyl-carrier protein] <=> 3-Oxohexadecanoyl-[acp]. Tetradecanoyl-[acp] + Malonyl-[acyl-carrier protein] <=> 3-Oxohexadecanoyl-[acp] + CO2 + Acyl-carrier protein (R04968, EC 2.3.1.179). Catalysed by 3-oxoacyl-[acyl-carrier-protein] synthase II: JL58_11675.
(26) 3-Oxohexadecanoyl-[acp] <=> (3R)-3-Hydroxypalmitoyl-[acyl-carrier protein]. (3R)-3-Hydroxypalmitoyl-[acyl-carrier protein] + NADP+ <=> 3-Oxohexadecanoyl-[acp] + NADPH + H+ (R04543, EC 1.1.1.100). Catalysed by 3-oxoacyl-[acyl-carrier protein] reductase: JL58_02170, fabG, JL58_09620.
(27) (3R)-3-Hydroxypalmitoyl-[acyl-carrier protein] <=> trans-Hexadec-2-enoyl-[acp]. (3R)-3-Hydroxypalmitoyl-[acyl-carrier protein] <=> trans-Hexadec-2-enoyl-[acp] + H2O (R04544, EC 4.2.1.59). Catalysed by 3-hydroxyacyl-[acyl-carrier-protein] dehydratase: JL58_13035.
(28) trans-Hexadec-2-enoyl-[acp] <=> Hexadecanoyl-[acp]. Hexadecanoyl-[acp] + NAD+ <=> trans-Hexadec-2-enoyl-[acp] + NADH + H+ (R04969, EC 1.3.1.9). Catalysed by enoyl-[acyl-carrier protein] reductase I: JL58_05115; enoyl-[acyl-carrier protein] reductase II: JL58_04245. Alternatively: Hexadecanoyl-[acp] + NADP+ <=> trans-Hexadec-2-enoyl-[acp] + NADPH + H+ (R04970, EC 1.3.1.10, 1.3.1.104). Catalysed by enoyl-[acyl-carrier protein] reductase I: JL58_05115; enoyl-[acyl-carrier protein] reductase III: JL58_08955.

Cobalamin biosynthesis, anaerobic, uroporphyrinogen III => sirohydrochlorin => cobyrinate a,c-diamide (module M00924, complete in this genome):
(1) Uroporphyrinogen III <=> Precorrin 2. 2 S-Adenosyl-L-methionine + Uroporphyrinogen III <=> 2 S-Adenosyl-L-homocysteine + Precorrin 2 (R03194, EC 2.1.1.107). Catalysed by uroporphyrinogen III methyltransferase / synthase: JL58_06120.
(2) Precorrin 2 <=> Sirohydrochlorin. Precorrin 2 + NAD+ <=> Sirohydrochlorin + NADH + H+ (R03947, EC 1.3.1.76). Catalysed by precorrin-2 dehydrogenase: JL58_05815.
(3) Sirohydrochlorin <=> Cobalt-sirohydrochlorin. Sirohydrochlorin + Cobalt ion <=> Cobalt-sirohydrochlorin + 2 H+ (R05807, EC 4.99.1.3). Catalysed by sirohydrochlorin cobaltochelatase: JL58_06125.
(4) Cobalt-sirohydrochlorin <=> Cobalt-factor III. Cobalt-sirohydrochlorin + S-Adenosyl-L-methionine <=> Cobalt-factor III + S-Adenosyl-L-homocysteine (R05808, EC 2.1.1.151). Catalysed by precorrin-2/cobalt-factor-2 C20-methyltransferase: JL58_06130.
(5) Cobalt-factor III <=> Cobalt-precorrin 4. S-Adenosyl-L-methionine + Cobalt-factor III + Reduced acceptor <=> S-Adenosyl-L-homocysteine + Cobalt-precorrin 4 + Acceptor (R11580, EC 2.1.1.272). Catalysed by precorrin-3B C17-methyltransferase / cobalt-factor III methyltransferase: cbiH (JL58_06110).
(6) Cobalt-precorrin 4 <=> Cobalt-precorrin 5A. Cobalt-precorrin 4 + S-Adenosyl-L-methionine <=> Cobalt-precorrin 5A + S-Adenosyl-L-homocysteine (R05810, EC 2.1.1.271). Catalysed by precorrin-4/cobalt-precorrin-4 C11-methyltransferase: cbiF (JL58_06100).
(7) Cobalt-precorrin 5A <=> Cobalt-precorrin 5B. Cobalt-precorrin 5A + H2O <=> Cobalt-precorrin 5B + Acetaldehyde (R07772, EC 3.7.1.12). Catalysed by cobalt-precorrin 5A hydrolase: JL58_06105.
(8) Cobalt-precorrin 5B <=> Cobalt-precorrin 6. Cobalt-precorrin 5B + S-Adenosyl-L-methionine <=> Cobalt-precorrin 6 + S-Adenosyl-L-homocysteine (R07773, EC 2.1.1.195). Catalysed by cobalt-precorrin-5B (C1)-methyltransferase: JL58_06085.
(9) Cobalt-precorrin 6 <=> Cobalt-dihydro-precorrin 6. Cobalt-precorrin 6 + NADH + H+ <=> Cobalt-dihydro-precorrin 6 + NAD+ (R05812, EC 1.3.1.106). Catalysed by precorrin-6A/cobalt-precorrin-6A reductase: JL58_06115.
(10) Cobalt-dihydro-precorrin 6 <=> Cobalt-precorrin 7. Cobalt-dihydro-precorrin 6 + S-Adenosyl-L-methionine <=> Cobalt-precorrin 7 + S-Adenosyl-L-homocysteine + CO2 (R07774, EC 2.1.1.196). Catalysed by cobalt-precorrin-6B (C15)-methyltransferase: JL58_06095.
(11) Cobalt-precorrin 7 <=> Cobalt-precorrin 8. Cobalt-precorrin 7 + S-Adenosyl-L-methionine <=> Cobalt-precorrin 8 + S-Adenosyl-L-homocysteine (R07775, EC 2.1.1.289). Catalysed by cobalt-precorrin-7 (C5)-methyltransferase: JL58_06090.
(12) Cobalt-precorrin 8 <=> Cobyrinate (R05814, EC 5.4.99.60). Catalysed by precorrin-8X/cobalt-precorrin-8 methylmutase: cbiC (JL58_06080).
(13) Cobyrinate <=> Cob(II)yrinate a,c diamide. Cobyrinate + 2 L-Glutamine + 2 ATP + 2 H2O <=> Cob(II)yrinate a,c diamide + 2 L-Glutamate + 2 ADP + 2 Orthophosphate (R05815, EC 6.3.5.11). Catalysed by cobyrinic acid a,c-diamide synthase: JL58_06070.

Tetrahydrofolate biosynthesis, GTP => THF (module M00126, complete in this genome):
(1) GTP <=> Formamidopyrimidine nucleoside triphosphate. GTP + H2O <=> Formamidopyrimidine nucleoside triphosphate (R00428, EC 3.5.4.16). Catalysed by GTP cyclohydrolase IA: JL58_10280.
(2) Formamidopyrimidine nucleoside triphosphate <=> 2,5-Diaminopyrimidine nucleoside triphosphate. Formamidopyrimidine nucleoside triphosphate + H2O <=> 2,5-Diaminopyrimidine nucleoside triphosphate + Formate (R05046, EC 3.5.4.16). Catalysed by GTP cyclohydrolase IA: JL58_10280.
(3) 2,5-Diaminopyrimidine nucleoside triphosphate <=> 2,5-Diamino-6-(5'-triphosphoryl-3',4'-trihydroxy-2'-oxopentyl)-amino-4-oxopyrimidine (R05048, EC 3.5.4.16). Catalysed by GTP cyclohydrolase IA: JL58_10280.
(4) 2,5-Diamino-6-(5'-triphosphoryl-3',4'-trihydroxy-2'-oxopentyl)-amino-4-oxopyrimidine <=> 7,8-Dihydroneopterin 3'-triphosphate. 7,8-Dihydroneopterin 3'-triphosphate + H2O <=> 2,5-Diamino-6-(5'-triphosphoryl-3',4'-trihydroxy-2'-oxopentyl)-amino-4-oxopyrimidine (R04639, EC 3.5.4.16). Catalysed by GTP cyclohydrolase IA: JL58_10280.
(5) 7,8-Dihydroneopterin 3'-triphosphate <=> Dihydroneopterin phosphate. 7,8-Dihydroneopterin 3'-triphosphate + H2O <=> Dihydroneopterin phosphate + Diphosphate (R04638, EC 3.6.1.67). Catalysed by dihydroneopterin triphosphate diphosphatase: JL58_14180.
(6) Dihydroneopterin phosphate <=> 7,8-Dihydroneopterin. Reaction R04621. No gene is listed for this step.
(7) 7,8-Dihydroneopterin <=> 6-(Hydroxymethyl)-7,8-dihydropterin. 7,8-Dihydroneopterin <=> Glycolaldehyde + 6-(Hydroxymethyl)-7,8-dihydropterin (R03504, EC 4.1.2.25). Catalysed by 7,8-dihydroneopterin aldolase/epimerase/oxygenase: JL58_01180.
(8) 6-(Hydroxymethyl)-7,8-dihydropterin <=> 6-Hydroxymethyl-7,8-dihydropterin diphosphate. ATP + 6-(Hydroxymethyl)-7,8-dihydropterin <=> AMP + 6-Hydroxymethyl-7,8-dihydropterin diphosphate (R03503, EC 2.7.6.3). Catalysed by 2-amino-4-hydroxy-6-hydroxymethyldihydropteridine diphosphokinase: JL58_01185.
(9) From the product of step 7: 6-(Hydroxymethyl)-7,8-dihydropterin <=> Dihydropteroate. 6-(Hydroxymethyl)-7,8-dihydropterin + 4-Aminobenzoate <=> Dihydropteroate + H2O (R03066, EC 2.5.1.15). Catalysed by dihydropteroate synthase: JL58_01175.
(10) From the product of step 8: 6-Hydroxymethyl-7,8-dihydropterin diphosphate <=> Dihydropteroate. 6-Hydroxymethyl-7,8-dihydropterin diphosphate + 4-Aminobenzoate <=> Diphosphate + Dihydropteroate (R03067, EC 2.5.1.15). Catalysed by dihydropteroate synthase: JL58_01175.
(11) Dihydropteroate <=> Dihydrofolate. ATP + Dihydropteroate + L-Glutamate <=> ADP + Orthophosphate + Dihydrofolate (R02237, EC 6.3.2.12, 6.3.2.17). Catalysed by dihydrofolate synthase / folylpolyglutamate synthase: JL58_08130.
(12) Dihydrofolate <=> Tetrahydrofolate. Tetrahydrofolate + NAD+ <=> Dihydrofolate + NADH + H+ (R00936, EC 1.5.1.3). Catalysed by dihydrofolate reductase: JL58_09975. Alternatively: Tetrahydrofolate + NADP+ <=> Dihydrofolate + NADPH + H+ (R00939, EC 1.5.1.3). Catalysed by dihydrofolate reductase: JL58_09975.

Pentose phosphate pathway (Pentose phosphate cycle) (module M00004, complete in this genome):
(1) beta-D-Glucose 6-phosphate <=> D-Glucono-1,5-lactone 6-phosphate. beta-D-Glucose 6-phosphate + NADP+ <=> D-Glucono-1,5-lactone 6-phosphate + NADPH + H+ (R02736, EC 1.1.1.363, 1.1.1.49). Catalysed by glucose-6-phosphate 1-dehydrogenase: JL58_10500. Alternatively: beta-D-Glucose 6-phosphate + NAD+ <=> D-Glucono-1,5-lactone 6-phosphate + NADH + H+ (R10907, EC 1.1.1.363). Catalysed by glucose-6-phosphate 1-dehydrogenase: JL58_10500.
(2) D-Glucono-1,5-lactone 6-phosphate <=> 6-Phospho-D-gluconate. D-Glucono-1,5-lactone 6-phosphate + H2O <=> 6-Phospho-D-gluconate (R02035, EC 3.1.1.31). Catalysed by 6-phosphogluconolactonase: JL58_02665.
(3) 6-Phospho-D-gluconate <=> D-Ribulose 5-phosphate. 6-Phospho-D-gluconate + NADP+ <=> D-Ribulose 5-phosphate + CO2 + NADPH + H+ (R01528, EC 1.1.1.44). Catalysed by 6-phosphogluconate dehydrogenase: JL58_07145. Alternatively: 6-Phospho-D-gluconate + NAD+ <=> D-Ribulose 5-phosphate + CO2 + NADH + H+ (R10221, EC 1.1.1.343). Catalysed by 6-phosphogluconate dehydrogenase: JL58_07145.
(4) D-Ribulose 5-phosphate <=> D-Xylulose 5-phosphate (R01529, EC 5.1.3.1). Catalysed by ribulose-phosphate 3-epimerase: JL58_03770, JL58_09675, JL58_13795, JL58_13805.
(5) From the product of step 3: D-Ribulose 5-phosphate <=> D-Ribose 5-phosphate. D-Ribose 5-phosphate <=> D-Ribulose 5-phosphate (R01056, EC 5.3.1.6). Catalysed by ribose 5-phosphate isomerase A: JL58_05145; ribose 5-phosphate isomerase B: JL58_01700, JL58_03775, JL58_13810, JL58_13875.
(6) D-Ribose 5-phosphate + D-Xylulose 5-phosphate <=> Sedoheptulose 7-phosphate + D-Glyceraldehyde 3-phosphate. Sedoheptulose 7-phosphate + D-Glyceraldehyde 3-phosphate <=> D-Ribose 5-phosphate + D-Xylulose 5-phosphate (R01641, EC 2.2.1.1). Catalysed by transketolase: JL58_01685, JL58_05425, JL58_05430, JL58_06795, JL58_13800.
(7) Sedoheptulose 7-phosphate + D-Glyceraldehyde 3-phosphate <=> D-Erythrose 4-phosphate + D-Fructose 6-phosphate (R08575, EC 2.2.1.2). Catalysed by transaldolase: JL58_01690, JL58_14465.
(8) D-Erythrose 4-phosphate + D-Xylulose 5-phosphate <=> D-Fructose 6-phosphate + D-Glyceraldehyde 3-phosphate. D-Fructose 6-phosphate + D-Glyceraldehyde 3-phosphate <=> D-Erythrose 4-phosphate + D-Xylulose 5-phosphate (R01067, EC 2.2.1.1). Catalysed by transketolase: JL58_01685, JL58_05425, JL58_05430, JL58_06795, JL58_13800.
(9) D-Fructose 6-phosphate <=> alpha-D-Glucose 6-phosphate. alpha-D-Glucose 6-phosphate <=> D-Fructose 6-phosphate (R13199, EC 5.3.1.9). Catalysed by glucose-6-phosphate isomerase: JL58_12230.
(10) alpha-D-Glucose 6-phosphate <=> beta-D-Glucose 6-phosphate (R02739, EC 5.3.1.9). Catalysed by glucose-6-phosphate isomerase: JL58_12230.

Valine/isoleucine biosynthesis, pyruvate => valine / 2-oxobutanoate => isoleucine (module M00019, complete in this genome):
(1) Pyruvate <=> (S)-2-Acetolactate. (S)-2-Acetolactate + CO2 <=> 2 Pyruvate (R00226, EC 2.2.1.6). Catalysed by acetolactate synthase I/II/III large subunit: JL58_10530, JL58_10650; acetolactate synthase I/III small subunit: JL58_10535.
(2) (S)-2-Acetolactate <=> 3-Hydroxy-3-methyl-2-oxobutanoic acid (R05071, EC 1.1.1.86). Catalysed by ketol-acid reductoisomerase: JL58_10540.
(3) 3-Hydroxy-3-methyl-2-oxobutanoic acid => (R)-2,3-Dihydroxy-3-methylbutanoate. (R)-2,3-Dihydroxy-3-methylbutanoate + NADP+ <=> 3-Hydroxy-3-methyl-2-oxobutanoic acid + NADPH + H+ (R04440, EC 1.1.1.86). Catalysed by ketol-acid reductoisomerase: JL58_10540.
- Alternative to steps 2-3: (S)-2-Acetolactate => (R)-2,3-Dihydroxy-3-methylbutanoate. (R)-2,3-Dihydroxy-3-methylbutanoate + NADP+ <=> (S)-2-Acetolactate + NADPH + H+ (R04439, EC 1.1.1.86). Catalysed by ketol-acid reductoisomerase: JL58_10540.
(4) (R)-2,3-Dihydroxy-3-methylbutanoate <=> 3-Methyl-2-oxobutanoic acid. (R)-2,3-Dihydroxy-3-methylbutanoate <=> 3-Methyl-2-oxobutanoic acid + H2O (R04441, EC 4.2.1.9). Catalysed by dihydroxy-acid dehydratase: JL58_10525.
(5) 3-Methyl-2-oxobutanoic acid <=> L-Valine. L-Valine + 2-Oxoglutarate <=> 3-Methyl-2-oxobutanoic acid + L-Glutamate (R01214, EC 2.6.1.42). Catalysed by branched-chain amino acid aminotransferase: JL58_05160.
(6) New starting compound: 2-Oxobutanoate <=> (S)-2-Aceto-2-hydroxybutanoate. Pyruvate + 2-Oxobutanoate <=> (S)-2-Aceto-2-hydroxybutanoate + CO2 (R08648, EC 2.2.1.6). Catalysed by acetolactate synthase I/II/III large subunit: JL58_10530, JL58_10650; acetolactate synthase I/III small subunit: JL58_10535.
(7) (S)-2-Aceto-2-hydroxybutanoate <=> (R)-3-Hydroxy-3-methyl-2-oxopentanoate (R05069, EC 1.1.1.86). Catalysed by ketol-acid reductoisomerase: JL58_10540.
(8) (R)-3-Hydroxy-3-methyl-2-oxopentanoate => (R)-2,3-Dihydroxy-3-methylpentanoate. (R)-2,3-Dihydroxy-3-methylpentanoate + NADP+ <=> (R)-3-Hydroxy-3-methyl-2-oxopentanoate + NADPH + H+ (R05068, EC 1.1.1.86). Catalysed by ketol-acid reductoisomerase: JL58_10540.
(9) (R)-2,3-Dihydroxy-3-methylpentanoate <=> (S)-3-Methyl-2-oxopentanoic acid. (R)-2,3-Dihydroxy-3-methylpentanoate <=> (S)-3-Methyl-2-oxopentanoic acid + H2O (R05070, EC 4.2.1.9). Catalysed by dihydroxy-acid dehydratase: JL58_10525.
(10) (S)-3-Methyl-2-oxopentanoic acid <=> L-Isoleucine. L-Isoleucine + 2-Oxoglutarate <=> (S)-3-Methyl-2-oxopentanoic acid + L-Glutamate (R02199, EC 2.6.1.42). Catalysed by branched-chain amino acid aminotransferase: JL58_05160.

De novo purine biosynthesis, PRPP + glutamine => IMP (module M00048, complete in this genome):
(1) 5-Phospho-alpha-D-ribose 1-diphosphate + L-Glutamine <=> 5-Phosphoribosylamine. 5-Phosphoribosylamine + Diphosphate + L-Glutamate <=> L-Glutamine + 5-Phospho-alpha-D-ribose 1-diphosphate + H2O (R01072, EC 2.4.2.14). Catalysed by amidophosphoribosyltransferase: JL58_09390.
(2) 5-Phosphoribosylamine <=> 5'-Phosphoribosylglycinamide. ATP + 5-Phosphoribosylamine + Glycine <=> ADP + Orthophosphate + 5'-Phosphoribosylglycinamide (R04144, EC 6.3.4.13). Catalysed by phosphoribosylamine---glycine ligase: JL58_09370.
(3) 5'-Phosphoribosylglycinamide <=> 5'-Phosphoribosyl-N-formylglycinamide. 10-Formyltetrahydrofolate + 5'-Phosphoribosylglycinamide <=> Tetrahydrofolate + 5'-Phosphoribosyl-N-formylglycinamide (R04325, EC 2.1.2.2). Catalysed by phosphoribosylglycinamide formyltransferase 1: JL58_09380.
(4) 5'-Phosphoribosyl-N-formylglycinamide <=> 2-(Formamido)-N1-(5'-phosphoribosyl)acetamidine. ATP + 5'-Phosphoribosyl-N-formylglycinamide + L-Glutamine + H2O <=> ADP + Orthophosphate + 2-(Formamido)-N1-(5'-phosphoribosyl)acetamidine + L-Glutamate (R04463, EC 6.3.5.3). Catalysed by phosphoribosylformylglycinamidine synthase subunit PurS: JL58_09405; phosphoribosylformylglycinamidine synthase subunit PurQ / glutaminase: JL58_09400; phosphoribosylformylglycinamidine synthase subunit PurL: JL58_09395.
(5) 2-(Formamido)-N1-(5'-phosphoribosyl)acetamidine <=> Aminoimidazole ribotide. ATP + 2-(Formamido)-N1-(5'-phosphoribosyl)acetamidine <=> ADP + Orthophosphate + Aminoimidazole ribotide (R04208, EC 6.3.3.1). Catalysed by phosphoribosylformylglycinamidine cyclo-ligase: JL58_09385.
(6) Aminoimidazole ribotide <=> 5-Carboxyamino-1-(5-phospho-D-ribosyl)imidazole. ATP + Aminoimidazole ribotide + HCO3- <=> ADP + Orthophosphate + 5-Carboxyamino-1-(5-phospho-D-ribosyl)imidazole (R07404, EC 6.3.4.18). Catalysed by 5-(carboxyamino)imidazole ribonucleotide synthase: JL58_09420.
(7) 5-Carboxyamino-1-(5-phospho-D-ribosyl)imidazole <=> 1-(5-Phospho-D-ribosyl)-5-amino-4-imidazolecarboxylate (R07405, EC 5.4.99.18). Catalysed by 5-(carboxyamino)imidazole ribonucleotide mutase: JL58_09425.
(8) 1-(5-Phospho-D-ribosyl)-5-amino-4-imidazolecarboxylate <=> 1-(5'-Phosphoribosyl)-5-amino-4-(N-succinocarboxamide)-imidazole. ATP + 1-(5-Phospho-D-ribosyl)-5-amino-4-imidazolecarboxylate + L-Aspartate <=> ADP + Orthophosphate + 1-(5'-Phosphoribosyl)-5-amino-4-(N-succinocarboxamide)-imidazole (R04591, EC 6.3.2.6). Catalysed by phosphoribosylaminoimidazole-succinocarboxamide synthase: JL58_09410.
(9) 1-(5'-Phosphoribosyl)-5-amino-4-(N-succinocarboxamide)-imidazole <=> 1-(5'-Phosphoribosyl)-5-amino-4-imidazolecarboxamide. 1-(5'-Phosphoribosyl)-5-amino-4-(N-succinocarboxamide)-imidazole <=> Fumarate + 1-(5'-Phosphoribosyl)-5-amino-4-imidazolecarboxamide (R04559, EC 4.3.2.2). Catalysed by adenylosuccinate lyase: JL58_09415.
(10) 1-(5'-Phosphoribosyl)-5-amino-4-imidazolecarboxamide <=> 1-(5'-Phosphoribosyl)-5-formamido-4-imidazolecarboxamide. 10-Formyltetrahydrofolate + 1-(5'-Phosphoribosyl)-5-amino-4-imidazolecarboxamide <=> Tetrahydrofolate + 1-(5'-Phosphoribosyl)-5-formamido-4-imidazolecarboxamide (R04560, EC 2.1.2.3). Catalysed by phosphoribosylaminoimidazolecarboxamide formyltransferase / IMP cyclohydrolase: purH (JL58_09375).
(11) 1-(5'-Phosphoribosyl)-5-formamido-4-imidazolecarboxamide <=> IMP. IMP + H2O <=> 1-(5'-Phosphoribosyl)-5-formamido-4-imidazolecarboxamide (R01127, EC 3.5.4.10). Catalysed by phosphoribosylaminoimidazolecarboxamide formyltransferase / IMP cyclohydrolase: purH.

Histidine biosynthesis, PRPP => histidine (module M00026, complete in this genome):
(1) 5-Phospho-alpha-D-ribose 1-diphosphate <=> 1-(5-Phospho-D-ribosyl)-ATP. 1-(5-Phospho-D-ribosyl)-ATP + Diphosphate <=> ATP + 5-Phospho-alpha-D-ribose 1-diphosphate (R01071, EC 2.4.2.17). Catalysed by ATP phosphoribosyltransferase: JL58_02785; ATP phosphoribosyltransferase regulatory subunit: JL58_02790.
(2) 1-(5-Phospho-D-ribosyl)-ATP <=> Phosphoribosyl-AMP. 1-(5-Phospho-D-ribosyl)-ATP + H2O <=> Phosphoribosyl-AMP + Diphosphate (R04035, EC 3.6.1.31). Catalysed by phosphoribosyl-ATP pyrophosphohydrolase: JL58_02750.
(3) Phosphoribosyl-AMP <=> 5-(5-Phospho-D-ribosylaminoformimino)-1-(5-phosphoribosyl)-imidazole-4-carboxamide. Phosphoribosyl-AMP + H2O <=> 5-(5-Phospho-D-ribosylaminoformimino)-1-(5-phosphoribosyl)-imidazole-4-carboxamide (R04037, EC 3.5.4.19). Catalysed by phosphoribosyl-AMP cyclohydrolase: JL58_02755.
(4) 5-(5-Phospho-D-ribosylaminoformimino)-1-(5-phosphoribosyl)-imidazole-4-carboxamide <=> N-(5'-Phospho-D-1'-ribulosylformimino)-5-amino-1-(5''-phospho-D-ribosyl)-4-imidazolecarboxamide (R04640, EC 5.3.1.16). Catalysed by phosphoribosylformimino-5-aminoimidazole carboxamide ribotide isomerase: JL58_02765.
(5) N-(5'-Phospho-D-1'-ribulosylformimino)-5-amino-1-(5''-phospho-D-ribosyl)-4-imidazolecarboxamide <=> D-erythro-1-(Imidazol-4-yl)glycerol 3-phosphate. N-(5'-Phospho-D-1'-ribulosylformimino)-5-amino-1-(5''-phospho-D-ribosyl)-4-imidazolecarboxamide + L-Glutamine <=> D-erythro-1-(Imidazol-4-yl)glycerol 3-phosphate + 1-(5'-Phosphoribosyl)-5-amino-4-imidazolecarboxamide + L-Glutamate (R04558, EC 4.3.2.10). Catalysed by imidazole glycerol-phosphate synthase subunit HisF: JL58_02760; imidazole glycerol-phosphate synthase subunit HisH: hisH (JL58_02770).
(6) D-erythro-1-(Imidazol-4-yl)glycerol 3-phosphate <=> 3-(Imidazol-4-yl)-2-oxopropyl phosphate. D-erythro-1-(Imidazol-4-yl)glycerol 3-phosphate <=> 3-(Imidazol-4-yl)-2-oxopropyl phosphate + H2O (R03457, EC 4.2.1.19). Catalysed by imidazoleglycerol-phosphate dehydratase: hisB (JL58_02775).
(7) 3-(Imidazol-4-yl)-2-oxopropyl phosphate <=> L-Histidinol phosphate. L-Histidinol phosphate + 2-Oxoglutarate <=> 3-(Imidazol-4-yl)-2-oxopropyl phosphate + L-Glutamate (R03243, EC 2.6.1.9). Catalysed by histidinol-phosphate aminotransferase: JL58_10240.
(8) L-Histidinol phosphate <=> L-Histidinol. L-Histidinol phosphate + H2O <=> L-Histidinol + Orthophosphate (R03013, EC 3.1.3.15). Catalysed by histidinol-phosphatase (PHP family): JL58_02795.
(9) L-Histidinol <=> L-Histidinal. L-Histidinol + NAD+ <=> L-Histidinal + NADH + H+ (R03012, EC 1.1.1.23). Catalysed by histidinol dehydrogenase: JL58_02780.
(10) L-Histidinal <=> L-Histidine. L-Histidinal + H2O + NAD+ <=> L-Histidine + NADH + H+ (R01163, EC 1.1.1.23). Catalysed by histidinol dehydrogenase: JL58_02780.

Glycolysis (Embden-Meyerhof pathway), glucose => pyruvate (module M00001, complete in this genome):
(1) alpha-D-Glucose <=> alpha-D-Glucose 6-phosphate. ATP + alpha-D-Glucose <=> ADP + alpha-D-Glucose 6-phosphate (R01786, EC 2.7.1.2). Catalysed by glucokinase: JL58_02490, JL58_06960.
(2) alpha-D-Glucose 6-phosphate <=> D-Fructose 6-phosphate. Reaction R13199 (JL58_12230), as in step 9 of module M00004.
(3) D-Fructose 6-phosphate <=> D-Fructose 1,6-bisphosphate. ATP + D-Fructose 6-phosphate <=> ADP + D-Fructose 1,6-bisphosphate (R00756, EC 2.7.1.11). Catalysed by 6-phosphofructokinase 1: JL58_08230.
(4) D-Fructose 1,6-bisphosphate <=> Glycerone phosphate + D-Glyceraldehyde 3-phosphate (R01068, EC 4.1.2.13). Catalysed by fructose-bisphosphate aldolase, class II: JL58_01895, JL58_11345, JL58_11350.
(5) Glycerone phosphate <=> D-Glyceraldehyde 3-phosphate. D-Glyceraldehyde 3-phosphate <=> Glycerone phosphate (R01015, EC 5.3.1.1). Catalysed by triosephosphate isomerase (TIM): JL58_01705, tpiA (JL58_12665).
(6) D-Glyceraldehyde 3-phosphate <=> 3-Phospho-D-glyceroyl phosphate. D-Glyceraldehyde 3-phosphate + Orthophosphate + NAD+ <=> 3-Phospho-D-glyceroyl phosphate + NADH + H+ (R01061, EC 1.2.1.12). Catalysed by glyceraldehyde 3-phosphate dehydrogenase (phosphorylating): JL58_12675.
(7) 3-Phospho-D-glyceroyl phosphate <=> 3-Phospho-D-glycerate. ATP + 3-Phospho-D-glycerate <=> ADP + 3-Phospho-D-glyceroyl phosphate (R01512, EC 2.7.2.3). Catalysed by phosphoglycerate kinase: JL58_12670.
(8) 3-Phospho-D-glycerate <=> 2-Phospho-D-glycerate. 2-Phospho-D-glycerate <=> 3-Phospho-D-glycerate (R01518, EC 5.4.2.11, 5.4.2.12). Catalysed by 2,3-bisphosphoglycerate-dependent phosphoglycerate mutase: gpmA (JL58_11695); 2,3-bisphosphoglycerate-independent phosphoglycerate mutase: JL58_12660.
